A KEGG organism pathway
Organism: Serpentinimonas raichei (Prokaryotes > Bacteria > Betaproteobacteria > Serpentinimonas)
Derived from the reference map by orthology, which does not show that the pathway is active here.

## Reaction sequence 1
(1) Nitrate => Nitrite. Nitrite + Acceptor + H2O <=> Nitrate + Reduced acceptor (R00798, EC 1.7.99.-). Catalysed by assimilatory nitrate reductase catalytic subunit: SRAA_1099.
(2) Nitrite => Ammonia. Ammonia + 3 NAD+ + 2 H2O <=> Nitrite + 3 NADH + 3 H+ (R00787, EC 1.7.1.4). Catalysed by nitrite reductase [NAD(P)H] small subunit: SRAA_1098; nitrite reductase [NAD(P)H] large subunit: SRAA_1097. Alternatively: Ammonia + 3 NADP+ + 2 H2O <=> Nitrite + 3 NADPH + 3 H+ (R00789, EC 1.7.1.4). Catalysed by nitrite reductase [NAD(P)H] small subunit: SRAA_1098; nitrite reductase [NAD(P)H] large subunit: SRAA_1097.

The pathway described above: Nitrogen cycle - Serpentinimonas raichei
KEGG pathway cbaa01310
Class: Pathway map

## Modules complete in this genome
* Assimilatory nitrate reduction, nitrate => ammonia (M00531)
